Pathway: Biosynthesis of amino acids - Candidatus Cytomitobacter indipagum
KEGG pathway cip01230
Organism: Candidatus Cytomitobacter indipagum (Prokaryotes > Bacteria > Alphaproteobacteria > Cytomitobacter)
Genes are placed on KEGG's reference pathway by orthology. The organism may not use every step.
Only part of this genome's gene assignments is listed here.
Class: Pathway map

## Reactions
  LL-2,6-Diaminoheptanedioate <=> meso-2,6-Diaminoheptanedioate (R02735, EC 5.1.1.7). Catalysed by diaminopimelate epimerase: dapF (FZC35_02060).
  N-Succinyl-LL-2,6-diaminoheptanedioate => LL-2,6-Diaminoheptanedioate. N-Succinyl-LL-2,6-diaminoheptanedioate + H2O <=> Succinate + LL-2,6-Diaminoheptanedioate (R02734, EC 3.5.1.18). Catalysed by succinyl-diaminopimelate desuccinylase: dapE (FZC35_01470).
